One subsystem of 488.146 (emmamglass/reconstructor), a genome-scale metabolic model of Neisseria mucosa: 21 reactions and 17 genes.
The model file names no subsystems; reactions are grouped by the subsystem or pathway that their identifiers have in BiGG, VMH, KEGG or MetaCyc, so a group may be only a fragment of its pathway.
Identifiers like nfv:FAH67_00240 are KEGG genes, often of other species, which seem to stand in for this genome's matching genes.

1. Phosphatidylcholine 2-acylhydrolase, EC 3.1.1.4
   H2O + Lecithin <=> Fatty acid + H+ + 2-Lysolecithin  (cytosol)
   Genes: nfv:FAH67_00240

2. 2-Lysophosphatidylcholine Acylhydrolase, EC 3.1.1.5
   H2O + 2-Lysolecithin <=> Carboxylic acid + H+ + Glycerophosphocholine  (cytosol)
   Genes: aym:YM304_37040

3. Phosphatidylserine 1-acylhydrolase, EC 3.1.1.32
   ps_BS + H2O <=> 2-Acyl-sn-glycero-3-phosphoserine + Carboxylic acid + H+  (cytosol)
   Genes: nfv:FAH67_00240

4. Phosphatidylethanolamine 2-acylhydrolase, EC 3.1.1.4
   Phosphatidylethanolamine + H2O <=> L-2-Lysophosphatidylethanolamine + Carboxylic acid + H+  (cytosol)
   Genes: nfv:FAH67_00240

5. Phosphatidylethanolamine 1-acylhydrolase, EC 3.1.1.32
   H2O + Phosphatidylethanolamine <=> L-1-Lysophosphatidylethanolamine + Carboxylic acid + H+  (cytosol)
   Genes: nfv:FAH67_00240

6. L-2-Lysophosphatidylethanolamine aldehydohydrolase, EC 3.1.1.5
   L-1-Lysophosphatidylethanolamine + H2O <=> Glycerophosphoethanolamine + Carboxylic acid + H+  (cytosol)
   Genes: aym:YM304_37040

7. 1-Acyl-sn-glycero-3-phosphoethanolamine aldehydohydrolase, EC 3.1.1.5
   H2O + L-2-Lysophosphatidylethanolamine <=> Carboxylic acid + H+ + Glycerophosphoethanolamine  (cytosol)
   Genes: aym:YM304_37040

8. 2-Acyl-sn-glycero-3-phosphoethanolamine O-acyltransferase, EC 2.3.1.40
   L-1-Lysophosphatidylethanolamine + Acyl-[acyl-carrier protein] <=> Phosphatidylethanolamine + ACP  (cytosol)
   Genes: nst:Nstercoris_01073

9. Phosphatidylethanolamine phosphatidohydrolase, EC 3.1.4.4
   H2O + Phosphatidylethanolamine <=> H+ + Aminoethanol + 1,2-diacyl-sn-glycerol 3-phosphate  (cytosol)
   Genes: prb:X636_23710

10. Ethanolamine Ammonia-Lyase (Acetaldehyde-Forming), EC 4.3.1.7
   Aminoethanol => NH3 + Acetaldehyde  (cytosol)
   Genes: csq:CSCA_1624

11. CTP:phosphatidate cytidyltransferase, EC 2.7.7.41
   CTP + 1,2-diacyl-sn-glycerol 3-phosphate <=> PPi + CDP-diacylglycerol  (cytosol)
   Genes: ppud:DW66_4891 or nsf:FAH66_09695 or nsf:FAH66_00400

12. Cdp-Diacylglycerol:Phosphatidylglycerol 3-Phosphatidyltransferase, EC 2.7.8.-
   CDP-diacylglycerol + Phosphatidylglycerol <=> Cardiolipin + CMP + H+  (cytosol)
   Genes: nfv:FAH67_02495

13. cardiolipin synthase, EC 2.7.8.-
   2 Phosphatidylglycerol <=> Glycerol + Cardiolipin  (cytosol)
   Genes: poa:CW731_04880 or xph:XppCFBP6546_13635 or nsf:FAH66_03070

14. CDPdiacylglycerol:sn-glycerol-3-phosphate 3-phosphatidyltransferase, EC 2.7.8.5
   Glycerol-3-phosphate + CDP-diacylglycerol <=> Phosphatidylglycerophosphate + CMP + H+  (cytosol)
   Genes: nsf:FAH66_00440

15. Phosphatidylglycerophosphate phosphohydrolase, EC 3.1.3.27
   H2O + Phosphatidylglycerophosphate <=> Phosphate + Phosphatidylglycerol  (cytosol)
   Genes: nfv:FAH67_06620

16. Phosphatidylcholine phosphatidohydrolase, EC 3.1.4.4
   H2O + Lecithin <=> Choline + H+ + 1,2-diacyl-sn-glycerol 3-phosphate  (cytosol)
   Genes: prb:X636_23710

17. Phsophatidyl-L-serine carboxy-lyase, EC 4.1.1.65
   H+ + ps_BS <=> CO2 + Phosphatidylethanolamine  (cytosol)
   Genes: nsf:FAH66_01280 or lbl:LBL_1850

18. 2-Acyl-sn-glycero-3-phosphocholine acylhydrolase, EC 3.1.1.5
   H2O + 3-Lysolecithin <=> Glycerophosphocholine + H+ + Fatty acid  (cytosol)
   Genes: aym:YM304_37040

19. Phosphatidylcholine 1-acylhydrolase, EC 3.1.1.32
   H2O + Lecithin <=> 3-Lysolecithin + H+ + Fatty acid  (cytosol)
   Genes: nfv:FAH67_00240

20. 1.1.1.8-RXN, EC 1.1.1.94
   NAD + Glycerol-3-phosphate <=> NADH + H+ + Glycerone-phosphate  (cytosol)
   Genes: nsf:FAH66_10470

21. Glycerol-3-Phosphate Dehydrogenase (Nad(P)+)-(Nadp), EC 1.1.1.94
   NADP + Glycerol-3-phosphate <=> NADPH + H+ + Glycerone-phosphate  (cytosol)
   Genes: nsf:FAH66_10470

Subsystem: Glycerophospholipid metabolism